One subsystem of KBase model GCF_000189415.1, a genome-scale metabolic model of Weeksella virosa DSM 16922: 5 reactions and 4 genes.
The model file names no subsystems; reactions are grouped by the subsystem or pathway that their identifiers have in BiGG, VMH, KEGG or MetaCyc, so a group may be only a fragment of its pathway.

1. 3-Hydroxypropionyl-CoA hydro-lyase, EC 4.2.1.116, 4.2.1.17
   3-Hydroxypropanoyl-CoA <=> H2O + Acrylyl-CoA  (cytosol)
   Genes: WEEVI_RS04755

2. L-aspartate 1-carboxy-lyase (beta-alanine-forming), EC 4.1.1.11, 4.1.1.15
   L-Aspartate + H+ => CO2 + beta-Alanine  (cytosol)
   Genes: WEEVI_RS05065

3. 3-aminopropanal:NAD+ oxidoreductase, EC 1.2.1.-, 1.2.1.19, 1.2.1.3
   NADH + 2 H+ + beta-Alanine <=> H2O + NAD + 3-Aminopropanal  (cytosol)
   Genes: WEEVI_RS04405

4. primary-amine oxidase, EC 1.4.3.21, 1.4.3.22, 1.4.3.6
   NH3 + H2O2 + 3-Aminopropanal => H2O + O2 + 1,3-Propanediamine  (cytosol)

5. (R)-Pantoate:beta-alanine ligase (AMP-forming), EC 6.3.2.1
   ATP + beta-Alanine + Pantoate => PPi + AMP + 2 H+ + PAN  (cytosol)
   Genes: WEEVI_RS05060

Subsystem: beta-Alanine metabolism